Pathway: Metabolic pathways - Peribacillus sp. S4 (part 4 of 5)
KEGG pathway pers01100
Organism: Peribacillus sp. S4 (Prokaryotes > Bacteria > Bacilli > Peribacillus)
The steps and any description are KEGG's general ones. This genome's genes are matched to them by orthology.
Only part of this genome's gene assignments is listed here.

Further reactions
Pyruvate <=> D-Alanine. D-Amino acid + Pyruvate <=> 2-Oxo acid + D-Alanine (R01344, EC 2.6.1.21). Catalysed by D-alanine transaminase: dat.
Sulfoacetaldehyde <=> Acetyl phosphate. Sulfoacetaldehyde + Orthophosphate <=> Acetyl phosphate + Sulfite (R05651, EC 2.3.3.15). Catalysed by sulfoacetaldehyde acetyltransferase: xsc (ACJ9PY_10455).
Phosphoenolpyruvate <=> Pyruvate. Nucleoside triphosphate + Pyruvate <=> NDP + Phosphoenolpyruvate (R02320, EC 2.7.1.40). Catalysed by pyruvate kinase: pyk.
Oxaloacetate <=> L-Aspartate. L-Aspartate + H2O + Oxygen <=> Oxaloacetate + Ammonia + Hydrogen peroxide (R00357, EC 1.4.3.16, 1.4.3.2). Catalysed by L-aspartate oxidase: nadB; L-amino-acid oxidase: ACJ9PY_11530.
L-Threonine O-3-phosphate <=> D-1-Aminopropan-2-ol O-phosphate. L-Threonine O-3-phosphate <=> D-1-Aminopropan-2-ol O-phosphate + CO2 (R06530, EC 4.1.1.81). Catalysed by threonine-phosphate decarboxylase: cobD (ACJ9PY_26320).
2-Oxoglutarate <=> Succinyl-CoA. 2-Oxoglutarate + CoA + NAD+ <=> Succinyl-CoA + CO2 + NADH + H+ (R08549, EC 1.2.1.105). Catalysed by dihydrolipoyl dehydrogenase: lpdA; 2-oxoglutarate dehydrogenase E2 component (dihydrolipoamide succinyltransferase): odhB.
D-Glutamate <=> D-Glutamine. D-Glutamine + H2O <=> D-Glutamate + Ammonia (R01579, EC 3.5.1.2). Catalysed by phosphoribosylformylglycinamidine synthase subunit PurQ / glutaminase: purQ.
trans,trans-Farnesyl diphosphate <=> Squalene. 2 trans,trans-Farnesyl diphosphate + NADPH + H+ <=> Squalene + 2 Diphosphate + NADP+ (R06223, EC 2.5.1.21). Catalysed by farnesyl-diphosphate farnesyltransferase: ACJ9PY_17085.
D-Phenylalanine <=> Phenylpyruvate. D-Phenylalanine + 2-Oxoglutarate <=> Phenylpyruvate + D-Glutamate (R01582, EC 2.6.1.21). Catalysed by D-alanine transaminase: dat.
L-Phenylalanine <=> Phenylpyruvate. L-Phenylalanine + H2O + Oxygen <=> Phenylpyruvate + Ammonia + Hydrogen peroxide (R00689, EC 1.4.3.2). Catalysed by L-amino-acid oxidase: ACJ9PY_11530.
4-Hydroxyphenylacetate <=> 3,4-Dihydroxyphenylacetate. 4-Hydroxyphenylacetate + Oxygen + NADH + H+ <=> 3,4-Dihydroxyphenylacetate + NAD+ + H2O (R02698, EC 1.14.14.9). Catalysed by 4-hydroxyphenylacetate 3-monooxygenase: hpaB (ACJ9PY_16360).
Itaconate <=> Itaconyl-CoA. ATP + Itaconate + CoA <=> ADP + Orthophosphate + Itaconyl-CoA (R02404, EC 6.2.1.5). Catalysed by succinyl-CoA synthetase alpha subunit: sucD; succinyl-CoA synthetase beta subunit: sucC.
GDP <=> GTP. GTP + Pyruvate <=> GDP + Phosphoenolpyruvate (R00430, EC 2.7.1.40). Catalysed by pyruvate kinase: pyk.
Guanine <=> GMP. GMP + Diphosphate <=> Guanine + 5-Phospho-alpha-D-ribose 1-diphosphate (R01229, EC 2.4.2.8). Catalysed by hypoxanthine phosphoribosyltransferase: hpt (ACJ9PY_00410).
Xanthine <=> Xanthosine 5'-phosphate. Xanthosine 5'-phosphate + Diphosphate <=> Xanthine + 5-Phospho-alpha-D-ribose 1-diphosphate (R02142, EC 2.4.2.8). Catalysed by hypoxanthine phosphoribosyltransferase: hpt.
Xanthosine 5'-phosphate <=> Xanthosine. Xanthosine 5'-phosphate + H2O <=> Xanthosine + Orthophosphate (R02719, EC 3.1.3.5). Catalysed by 5'-nucleotidase: ACJ9PY_10355.
Xanthosine <=> Xanthine. Xanthosine + Orthophosphate <=> Xanthine + alpha-D-Ribose 1-phosphate (R02297, EC 2.4.2.1). Catalysed by purine-nucleoside phosphorylase: deoD.
Deoxyguanosine <=> dGMP. dGMP + H2O <=> Deoxyguanosine + Orthophosphate (R01968, EC 3.1.3.5). Catalysed by 5'-nucleotidase: ACJ9PY_10355.
Deoxyguanosine <=> Guanine. Deoxyguanosine + Orthophosphate <=> Guanine + 2-Deoxy-D-ribose 1-phosphate (R01969, EC 2.4.2.1). Catalysed by purine-nucleoside phosphorylase: deoD.
Tetrahydrofolate <=> 10-Formyltetrahydrofolate. 10-Formyltetrahydrofolate + H2O <=> Formate + Tetrahydrofolate (R00944, EC 3.5.1.10). Catalysed by formyltetrahydrofolate deformylase: purU (ACJ9PY_12530), purU (ACJ9PY_26430).
Tetrahydrofolate <=> 10-Formyltetrahydrofolate. L-Methionyl-tRNA + 10-Formyltetrahydrofolate <=> Tetrahydrofolate + N-Formylmethionyl-tRNA (R03940, EC 2.1.2.9). Catalysed by methionyl-tRNA formyltransferase: fmt (ACJ9PY_08010).
Tetrahydrofolate <=> 5,10-Methenyltetrahydrofolate. 5'-Phosphoribosylglycinamide + 5,10-Methenyltetrahydrofolate + H2O <=> 5'-Phosphoribosyl-N-formylglycinamide + Tetrahydrofolate (R04326, EC 2.1.2.2). Catalysed by phosphoribosylglycinamide formyltransferase 1: purN.
L-Methionine <=> 4-Methylthio-2-oxobutanoic acid. L-Methionine + H2O + Oxygen <=> 4-Methylthio-2-oxobutanoic acid + Ammonia + Hydrogen peroxide (R00648, EC 1.4.3.2). Catalysed by L-amino-acid oxidase: ACJ9PY_11530.
Adenosine <=> Adenine. Adenosine + Orthophosphate <=> Adenine + alpha-D-Ribose 1-phosphate (R01561, EC 2.4.2.1). Catalysed by purine-nucleoside phosphorylase: deoD.
dATP <=> dADP. dATP + Pyruvate <=> dADP + Phosphoenolpyruvate (R01138, EC 2.7.1.40). Catalysed by pyruvate kinase: pyk.
dAMP <=> Deoxyadenosine. dAMP + H2O <=> Deoxyadenosine + Orthophosphate (R02088, EC 3.1.3.5). Catalysed by 5'-nucleotidase: ACJ9PY_10355.
Deoxyadenosine <=> Adenine. Deoxyadenosine + Orthophosphate <=> Adenine + 2-Deoxy-D-ribose 1-phosphate (R02557, EC 2.4.2.1). Catalysed by purine-nucleoside phosphorylase: deoD.
dAMP <=> Deoxyadenosine. ATP + Deoxyadenosine <=> ADP + dAMP (R02089, EC 2.7.1.76). Catalysed by deoxyadenosine/deoxycytidine kinase: ACJ9PY_00090.
Methanesulfonic acid <=> Sulfite. Methanesulfonic acid + Reduced FMN + Oxygen <=> FMN + Sulfite + H2O + Formaldehyde (R10206, EC 1.14.14.34, 1.14.14.5). Catalysed by alkanesulfonate monooxygenase: ssuD (ACJ9PY_00300).
Hypoxanthine <=> Deoxyinosine. Deoxyinosine + Orthophosphate <=> Hypoxanthine + 2-Deoxy-D-ribose 1-phosphate (R02748, EC 2.4.2.1). Catalysed by purine-nucleoside phosphorylase: deoD.
IMP <=> Hypoxanthine. IMP + Diphosphate <=> Hypoxanthine + 5-Phospho-alpha-D-ribose 1-diphosphate (R01132, EC 2.4.2.8). Catalysed by hypoxanthine phosphoribosyltransferase: hpt.
IMP <=> GMP. IMP + Ammonia + NADP+ <=> GMP + NADPH + H+ (R01134, EC 1.7.1.7). Catalysed by GMP reductase: guaC (ACJ9PY_19805).
Dimethylallyl diphosphate <=> tRNA containing 6-isopentenyladenosine. Dimethylallyl diphosphate + tRNA adenine <=> Diphosphate + tRNA containing 6-isopentenyladenosine (R01122, EC 2.5.1.75). Catalysed by tRNA dimethylallyltransferase: miaA (ACJ9PY_08685).
3-Methyl-2-oxobutanoic acid <=> [Dihydrolipoyllysine-residue (2-methylpropanoyl)transferase] S-(2-methylpropanoyl)dihydrolipoyllysine. 3-Methyl-2-oxobutanoic acid + Enzyme N6-(lipoyl)lysine <=> [Dihydrolipoyllysine-residue (2-methylpropanoyl)transferase] S-(2-methylpropanoyl)dihydrolipoyllysine + CO2 (R01701, EC 1.2.4.4). Catalysed by 2-oxoisovalerate dehydrogenase E1 component subunit beta: ACJ9PY_17185.
2-Oxobutanoate <=> 2-(alpha-Hydroxypropyl)thiamine diphosphate. 2-Oxobutanoate + Thiamin diphosphate <=> 2-(alpha-Hydroxypropyl)thiamine diphosphate + CO2 (R10996, EC 1.2.4.4). Catalysed by 2-oxoisovalerate dehydrogenase E1 component subunit beta: ACJ9PY_17185.
2-(alpha-Hydroxypropyl)thiamine diphosphate <=> Enzyme N6-(S-propyldihydrolipoyl)lysine. 2-(alpha-Hydroxypropyl)thiamine diphosphate + Enzyme N6-(lipoyl)lysine <=> Enzyme N6-(S-propyldihydrolipoyl)lysine + Thiamin diphosphate (R10997, EC 1.2.4.4). Catalysed by 2-oxoisovalerate dehydrogenase E1 component subunit beta: ACJ9PY_17185.
(S)-3-Methyl-2-oxopentanoic acid <=> [Dihydrolipoyllysine-residue (2-methylpropanoyl)transferase] S-(2-methylbutanoyl)dihydrolipoyllysine. (S)-3-Methyl-2-oxopentanoic acid + Enzyme N6-(lipoyl)lysine <=> [Dihydrolipoyllysine-residue (2-methylpropanoyl)transferase] S-(2-methylbutanoyl)dihydrolipoyllysine + CO2 (R04225, EC 1.2.4.4). Catalysed by 2-oxoisovalerate dehydrogenase E1 component subunit beta: ACJ9PY_17185.
D-Fructose <=> D-Fructose 6-phosphate. ATP + D-Fructose <=> ADP + D-Fructose 6-phosphate (R00760, EC 2.7.1.4). Catalysed by fructokinase: ACJ9PY_01935.
D-Fructose 1-phosphate <=> D-Fructose 1,6-bisphosphate. ATP + D-Fructose 1-phosphate <=> ADP + D-Fructose 1,6-bisphosphate (R13203, EC 2.7.1.56). Catalysed by 1-phosphofructokinase: pfkB (ACJ9PY_14795).
alpha-D-Glucose <=> beta-D-Glucose (R01602, EC 5.1.3.3). Catalysed by aldose 1-epimerase: ACJ9PY_14395.
alpha-D-Glucose 6-phosphate <=> alpha-D-Glucose. Protein N(pi)-phospho-L-histidine + D-Glucose <=> Protein histidine + alpha-D-Glucose 6-phosphate (R02738, EC 2.7.1.199). Catalysed by glucose PTS system EIICBA or EIICB component: ptsG (ACJ9PY_02110).
CMP <=> Cytidine. CMP + H2O <=> Cytidine + Orthophosphate (R00511, EC 3.1.3.5). Catalysed by 5'-nucleotidase: ACJ9PY_10355.
CMP <=> Cytidine. ATP + Cytidine <=> ADP + CMP (R00513, EC 2.7.1.48). Catalysed by uridine kinase: udk (ACJ9PY_18040).
CMP <=> Cytidine. UTP + Cytidine <=> UDP + CMP (R00516). Catalysed by uridine kinase: udk.
CMP <=> Cytidine. GTP + Cytidine <=> GDP + CMP (R00517, EC 2.7.1.48). Catalysed by uridine kinase: udk.
CMP <=> Cytidine. dATP + Cytidine <=> dADP + CMP (R01548). Catalysed by uridine kinase: udk.
CMP <=> Cytidine. dGTP + Cytidine <=> dGDP + CMP (R02091). Catalysed by uridine kinase: udk.
CMP <=> Cytidine. dCTP + Cytidine <=> dCDP + CMP (R02371). Catalysed by uridine kinase: udk.
CMP <=> Cytidine. dUTP + Cytidine <=> dUDP + CMP (R02372). Catalysed by uridine kinase: udk.
CDP <=> CMP. ATP + CMP <=> ADP + CDP (R00512, EC 2.7.4.25). Catalysed by CMP/dCMP kinase: cmk (ACJ9PY_16665).
dUDP <=> dUMP. ATP + dUMP <=> ADP + dUDP (R02098, EC 2.7.4.9). Catalysed by dTMP kinase: tmk.
L-Lysine <=> (3S)-3,6-Diaminohexanoate (R00461, EC 5.4.3.2). Catalysed by lysine 2,3-aminomutase: ablA (ACJ9PY_15075), ablA (ACJ9PY_20695).
Glutaryl-CoA <=> Glutaconyl-1-CoA. Glutaryl-CoA + Acceptor <=> Glutaconyl-1-CoA + Reduced acceptor (R05579, EC 1.3.99.32). Catalysed by glutaryl-CoA dehydrogenase (non-decarboxylating): ACJ9PY_06580.
D-Lysine <=> 6-Amino-2-oxohexanoate. D-Lysine + 2-Oxo acid <=> 6-Amino-2-oxohexanoate + D-Amino acid (R02851, EC 2.6.1.21). Catalysed by D-alanine transaminase: dat.
L-Serine <=> 5,10-Methylenetetrahydromethanopterin. L-Serine + 5,6,7,8-Tetrahydromethanopterin <=> 5,10-Methylenetetrahydromethanopterin + Glycine + H2O (R09099, EC 2.1.2.1). Catalysed by glycine hydroxymethyltransferase: glyA.
Uroporphyrinogen I <=> Coproporphyrinogen I. Uroporphyrinogen I <=> Coproporphyrinogen I + 4 CO2 (R04972, EC 4.1.1.37). Catalysed by uroporphyrinogen decarboxylase: hemE.
Heme <=> Heme O. Heme + H2O + trans,trans-Farnesyl diphosphate <=> Heme O + Diphosphate (R07411, EC 2.5.1.141). Catalysed by heme o synthase: cyoE (ACJ9PY_07610).
Hydroxyproline <=> L-1-Pyrroline-3-hydroxy-5-carboxylate. Hydroxyproline + NAD+ <=> L-1-Pyrroline-3-hydroxy-5-carboxylate + NADH + H+ (R03291, EC 1.5.1.2). Catalysed by pyrroline-5-carboxylate reductase: proC.
Hydroxyproline <=> L-1-Pyrroline-3-hydroxy-5-carboxylate. Hydroxyproline + NADP+ <=> L-1-Pyrroline-3-hydroxy-5-carboxylate + NADPH + H+ (R03293, EC 1.5.1.2). Catalysed by pyrroline-5-carboxylate reductase: proC.
alpha-D-Ribose 1-phosphate <=> D-Ribose 5-phosphate (R01057, EC 5.4.2.7). Catalysed by phosphopentomutase: deoB (ACJ9PY_16950).
UMP <=> Uridine. UMP + H2O <=> Uridine + Orthophosphate (R00963, EC 3.1.3.5). Catalysed by 5'-nucleotidase: ACJ9PY_10355.
UMP <=> Uracil. UMP + Diphosphate <=> Uracil + 5-Phospho-alpha-D-ribose 1-diphosphate (R00966, EC 2.4.2.9). Catalysed by uracil phosphoribosyltransferase: upp (ACJ9PY_25945); pyrimidine operon attenuation protein / uracil phosphoribosyltransferase: pyrR (ACJ9PY_07910).
UMP <=> Uridine. UTP + Uridine <=> UDP + UMP (R00967). Catalysed by uridine kinase: udk.
UMP <=> Uridine. GTP + Uridine <=> GDP + UMP (R00968, EC 2.7.1.48). Catalysed by uridine kinase: udk.
UMP <=> Uridine. ITP + Uridine <=> IDP + UMP (R00970). Catalysed by uridine kinase: udk.
UMP <=> Uridine. dGTP + Uridine <=> dGDP + UMP (R01880). Catalysed by uridine kinase: udk.
UMP <=> Uridine. dTTP + Uridine <=> dTDP + UMP (R02097). Catalysed by uridine kinase: udk.
UMP <=> Uridine. dCTP + Uridine <=> dCDP + UMP (R02327). Catalysed by uridine kinase: udk.
UMP <=> Uridine. dUTP + Uridine <=> dUDP + UMP (R02332). Catalysed by uridine kinase: udk.
Thiamin diphosphate <=> Thiamin monophosphate. Thiamin diphosphate + H2O <=> Thiamin monophosphate + Orthophosphate (R00615, EC 3.6.1.-). Catalysed by ribosome biogenesis GTPase / thiamine phosphate phosphatase: rsgA.
Links Menaquinol and Menaquinone. 2 Menaquinol + Oxygen + n H+ <=> 2 Menaquinone + 2 H2O + n H+ (R09492, EC 7.1.1.5). Catalysed by cytochrome aa3-600 menaquinol oxidase subunit II: qoxA (ACJ9PY_02760), qoxA (ACJ9PY_15060); cytochrome aa3-600 menaquinol oxidase subunit III: qoxC (ACJ9PY_02770), qoxC (ACJ9PY_15050); cytochrome aa3-600 menaquinol oxidase subunit IV: qoxD (ACJ9PY_02775), qoxD (ACJ9PY_15045).
Links Ubiquinol and Ubiquinone. 2 Ubiquinol + Oxygen + 4 H+ <=> 2 Ubiquinone + 2 H2O + 4 H+ (R11325, EC 7.1.1.7). Catalysed by cytochrome bd ubiquinol oxidase subunit II: ACJ9PY_11540.
L-Homocysteine <=> L-Methionine. S-Methyl-L-methionine + L-Homocysteine <=> 2 L-Methionine (R11063, EC 2.1.1.10). Catalysed by homocysteine S-methyltransferase: mmuM (ACJ9PY_14055).
UDP-N-acetylmuramoyl-L-alanyl-gamma-D-glutamyl-meso-2,6-diaminopimelate <=> UDP-N-acetylmuramoyl-L-alanyl-D-glutamyl-6-carboxy-L-lysyl-D-alanyl-D-alanine. ATP + UDP-N-acetylmuramoyl-L-alanyl-gamma-D-glutamyl-meso-2,6-diaminopimelate + D-Alanyl-D-alanine <=> ADP + Orthophosphate + UDP-N-acetylmuramoyl-L-alanyl-D-glutamyl-6-carboxy-L-lysyl-D-alanyl-D-alanine (R04617, EC 6.3.2.10). Catalysed by UDP-N-acetylmuramoyl-tripeptide--D-alanyl-D-alanine ligase: murF (ACJ9PY_01425).
UDP-N-acetylmuramoyl-L-alanyl-D-glutamyl-6-carboxy-L-lysyl-D-alanyl-D-alanine <=> Undecaprenyl-diphospho-N-acetylmuramoyl-L-alanyl-D-glutamyl-meso-2,6-diaminopimeloyl-D-alanyl-D-alanine. UDP-N-acetylmuramoyl-L-alanyl-D-glutamyl-6-carboxy-L-lysyl-D-alanyl-D-alanine + di-trans,poly-cis-Undecaprenyl phosphate <=> UMP + Undecaprenyl-diphospho-N-acetylmuramoyl-L-alanyl-D-glutamyl-meso-2,6-diaminopimeloyl-D-alanyl-D-alanine (R05630, EC 2.7.8.13). Catalysed by phospho-N-acetylmuramoyl-pentapeptide-transferase: mraY (ACJ9PY_07795).
D-Glucose <=> Sucrose. D-Glucose + Levan <=> Sucrose + Levan (R05140, EC 2.4.1.10). Catalysed by levansucrase: ACJ9PY_14310.
D-Glucarate <=> 5-Dehydro-4-deoxy-D-glucarate. D-Glucarate <=> 5-Dehydro-4-deoxy-D-glucarate + H2O (R02752, EC 4.2.1.40). Catalysed by glucarate dehydratase: gudD (ACJ9PY_20560).
5-Dehydro-4-deoxy-D-glucarate <=> 2,5-Dioxopentanoate. 5-Dehydro-4-deoxy-D-glucarate <=> 2,5-Dioxopentanoate + H2O + CO2 (R02279, EC 4.2.1.41). Catalysed by 5-dehydro-4-deoxyglucarate dehydratase: kdgD (ACJ9PY_20550).
D-Glucarate <=> 2-Dehydro-3-deoxy-D-glucarate. D-Glucarate <=> 2-Dehydro-3-deoxy-D-glucarate + H2O (R08056, EC 4.2.1.40). Catalysed by glucarate dehydratase: gudD.
L-Arabinose <=> L-Ribulose (R01761, EC 5.3.1.4). Catalysed by L-arabinose isomerase: araA (ACJ9PY_14405).
O-Succinyl-L-homoserine <=> 2-Oxobutanoate. O-Succinyl-L-homoserine + H2O <=> 2-Oxobutanoate + Succinate + Ammonia (R00999, EC 2.5.1.48). Catalysed by cystathionine gamma-synthase: ACJ9PY_08760.
O-Succinyl-L-homoserine <=> L-Homocysteine. O-Succinyl-L-homoserine + Hydrogen sulfide <=> L-Homocysteine + Succinate (R01288, EC 2.5.1.48). Catalysed by cystathionine gamma-synthase: ACJ9PY_08760.
L-Tryptophan <=> Indolepyruvate. L-Tryptophan + H2O + Oxygen <=> Indolepyruvate + Ammonia + Hydrogen peroxide (R00677, EC 1.4.3.2). Catalysed by L-amino-acid oxidase: ACJ9PY_11530.
Phenylacetyl-CoA <=> Phenylacetic acid. Phenylacetyl-CoA + H2O <=> Phenylacetic acid + CoA (R09840, EC 3.1.2.-). Catalysed by acyl-CoA thioesterase: ACJ9PY_05165.
L-Formylkynurenine <=> Formylanthranilate. L-Formylkynurenine + H2O <=> Formylanthranilate + L-Alanine (R03936, EC 3.7.1.3). Catalysed by kynureninase: kynU.
Formylanthranilate <=> Anthranilate. Formylanthranilate + H2O <=> Formate + Anthranilate (R00988, EC 3.5.1.9). Catalysed by arylformamidase: kynB.
Anthranilate <=> L-Kynurenine. L-Kynurenine + H2O <=> Anthranilate + L-Alanine (R00987, EC 3.7.1.3). Catalysed by kynureninase: kynU.
Nicotinate D-ribonucleotide <=> Nicotinate D-ribonucleoside. Nicotinate D-ribonucleotide + H2O <=> Nicotinate D-ribonucleoside + Orthophosphate (R03346, EC 3.1.3.5). Catalysed by 5'-nucleotidase: ACJ9PY_10355.
Nicotinate D-ribonucleoside <=> Nicotinate. Nicotinate D-ribonucleoside + Orthophosphate <=> Nicotinate + alpha-D-Ribose 1-phosphate + H+ (R02295, EC 2.4.2.1). Catalysed by purine-nucleoside phosphorylase: deoD.
dGDP <=> dGTP. dGTP + Pyruvate <=> dGDP + Phosphoenolpyruvate (R01858, EC 2.7.1.40). Catalysed by pyruvate kinase: pyk.
dGDP <=> dGMP. ATP + dGMP <=> ADP + dGDP (R02090, EC 2.7.4.8). Catalysed by guanylate kinase: gmk.
dCDP <=> dCMP. ATP + dCMP <=> ADP + dCDP (R01665, EC 2.7.4.25). Catalysed by CMP/dCMP kinase: cmk.
Links Enzyme N6-(lipoyl)lysine + 4-Methyl-2-oxopentanoate and [Dihydrolipoyllysine-residue (2-methylpropanoyl)transferase] S-(3-methylbutanoyl)dihydrolipoyllysine. 4-Methyl-2-oxopentanoate + Enzyme N6-(lipoyl)lysine <=> [Dihydrolipoyllysine-residue (2-methylpropanoyl)transferase] S-(3-methylbutanoyl)dihydrolipoyllysine + CO2 (R01702, EC 1.2.4.4). Catalysed by 2-oxoisovalerate dehydrogenase E1 component subunit beta: ACJ9PY_17185.
L-Alanine <=> D-Alanine (R00401, EC 5.1.1.1). Catalysed by alanine racemase: alr (ACJ9PY_01465).
Formate <=> CO2. Formate + NAD+ <=> H+ + CO2 + NADH (R00519, EC 1.17.1.9). Catalysed by formate dehydrogenase major subunit: fdhF (ACJ9PY_12930), fdhF (ACJ9PY_25125).
D-Arginine <=> 5-Guanidino-2-oxopentanoate. D-Arginine + 2-Oxo acid <=> 5-Guanidino-2-oxopentanoate + D-Amino acid (R02924, EC 2.6.1.21). Catalysed by D-alanine transaminase: dat.
Indole <=> L-Tryptophan. L-Serine + Indole <=> L-Tryptophan + H2O (R00674, EC 4.2.1.20). Catalysed by tryptophan synthase alpha chain: trpA.
D-Glucono-1,5-lactone <=> beta-D-Glucose. beta-D-Glucose + NAD+ <=> D-Glucono-1,5-lactone + NADH + H+ (R01520, EC 1.1.1.47). Catalysed by glucose 1-dehydrogenase: ACJ9PY_03360, ACJ9PY_04640.
D-Glucono-1,5-lactone <=> beta-D-Glucose. beta-D-Glucose + NADP+ <=> D-Glucono-1,5-lactone + NADPH + H+ (R01521, EC 1.1.1.47). Catalysed by glucose 1-dehydrogenase: ACJ9PY_03360, ACJ9PY_04640.
D-Gluconic acid <=> 6-Phospho-D-gluconate. ATP + D-Gluconic acid <=> ADP + 6-Phospho-D-gluconate (R01737, EC 2.7.1.12). Catalysed by gluconokinase: gntK (ACJ9PY_01960), gntK (ACJ9PY_26275).
O-Phospho-L-serine <=> L-Cysteine. O-Phospho-L-serine + Hydrogen sulfide <=> L-Cysteine + Orthophosphate (R07274, EC 2.5.1.47). Catalysed by cysteine synthase: cysK.
Thymidine <=> dTMP. dTMP + H2O <=> Thymidine + Orthophosphate (R01569, EC 3.1.3.5). Catalysed by 5'-nucleotidase: ACJ9PY_10355.
7,8-Diaminononanoate <=> 8-Amino-7-(carboxyamino)nonanoate. 7,8-Diaminononanoate + CO2 <=> 8-Amino-7-(carboxyamino)nonanoate (R12933, EC 6.3.3.3). Catalysed by dethiobiotin synthetase: bioD.
(S)-Ureidoglycine <=> (S)-Ureidoglycolate. (S)-Ureidoglycine + H2O <=> (S)-Ureidoglycolate + Ammonia (R05554, EC 3.5.3.26). Catalysed by (S)-ureidoglycine aminohydrolase: allE (ACJ9PY_05140).
Urea <=> HCO3-. Urea + 2 H2O <=> HCO3- + 2 Ammonia (R13420, EC 3.5.1.5). Catalysed by urease subunit alpha: ureC (ACJ9PY_05740).
Reduced FMN <=> Dimethylbenzimidazole. Reduced FMN + Oxygen <=> Dimethylbenzimidazole + D-Erythrose 4-phosphate + H2O (R09083, EC 1.13.11.79). Catalysed by 5,6-dimethylbenzimidazole synthase: bluB (ACJ9PY_02910).
S-(Hydroxymethyl)glutathione <=> S-Formylglutathione. S-(Hydroxymethyl)glutathione + NAD+ <=> S-Formylglutathione + NADH + H+ (R06983, EC 1.1.1.284). Catalysed by S-(hydroxymethyl)glutathione dehydrogenase / alcohol dehydrogenase: ACJ9PY_04090.
5-Oxoproline <=> L-Glutamate. ATP + 5-Oxoproline + 2 H2O <=> ADP + Orthophosphate + L-Glutamate (R00251, EC 3.5.2.9). Catalysed by 5-oxoprolinase (ATP-hydrolysing) subunit A: pxpA (ACJ9PY_10635).
Propanoate <=> Propanoyl-CoA. ATP + Propanoate + CoA <=> AMP + Diphosphate + Propanoyl-CoA (R00925, EC 6.2.1.1). Catalysed by acetyl-CoA synthetase: mbcS, acsA.
D-Tagatose 6-phosphate <=> D-Tagatose 1,6-bisphosphate. D-Tagatose 6-phosphate + ATP <=> D-Tagatose 1,6-bisphosphate + ADP (R03236, EC 2.7.1.11). Catalysed by 6-phosphofructokinase 1: pfkA.
D-Tagatose 6-phosphate <=> D-Tagatose 1,6-bisphosphate. CTP + D-Tagatose 6-phosphate <=> CDP + D-Tagatose 1,6-bisphosphate (R03237, EC 2.7.1.11). Catalysed by 6-phosphofructokinase 1: pfkA.
D-Tagatose 6-phosphate <=> D-Tagatose 1,6-bisphosphate. UTP + D-Tagatose 6-phosphate <=> UDP + D-Tagatose 1,6-bisphosphate (R03238, EC 2.7.1.11). Catalysed by 6-phosphofructokinase 1: pfkA.
D-Tagatose 6-phosphate <=> D-Tagatose 1,6-bisphosphate. ITP + D-Tagatose 6-phosphate <=> IDP + D-Tagatose 1,6-bisphosphate (R03239, EC 2.7.1.11). Catalysed by 6-phosphofructokinase 1: pfkA.
5-Hydroxy-N-formylkynurenine <=> 5-Hydroxykynurenine. 5-Hydroxy-N-formylkynurenine + H2O <=> 5-Hydroxykynurenine + Formate (R04911, EC 3.5.1.9). Catalysed by arylformamidase: kynB.
3,4-Dihydroxymandelaldehyde <=> 3,4-Dihydroxyphenylethyleneglycol. 3,4-Dihydroxyphenylethyleneglycol + NAD+ <=> 3,4-Dihydroxymandelaldehyde + NADH + H+ (R04880, EC 1.1.1.1). Catalysed by S-(hydroxymethyl)glutathione dehydrogenase / alcohol dehydrogenase: ACJ9PY_04090; alcohol dehydrogenase, propanol-preferring: adhP.
D-Galactose <=> D-Tagatose (R13545, EC 5.3.1.4). Catalysed by L-arabinose isomerase: araA.
sn-Glycerol 3-phosphate <=> Glycerol. ATP + Glycerol <=> ADP + sn-Glycerol 3-phosphate (R00847, EC 2.7.1.30). Catalysed by glycerol kinase: glpK (ACJ9PY_05560), glpK (ACJ9PY_24115).
N-Acetyl-D-glucosamine 6-phosphate <=> D-Glucosamine 6-phosphate. N-Acetyl-D-glucosamine 6-phosphate + H2O <=> D-Glucosamine 6-phosphate + Acetate (R02059, EC 3.5.1.25). Catalysed by N-acetylglucosamine-6-phosphate deacetylase: nagA (ACJ9PY_01215).
N-Acetyl-D-glucosamine 6-phosphate <=> N-Acetylmuramic acid 6-phosphate. (R)-Lactate + N-Acetyl-D-glucosamine 6-phosphate <=> N-Acetylmuramic acid 6-phosphate + H2O (R08555, EC 4.2.1.126). Catalysed by N-acetylmuramic acid 6-phosphate etherase: murQ (ACJ9PY_11295), murQ (ACJ9PY_15825).
3-(Methylthio)propanoate <=> 1,2-Dihydroxy-5-(methylthio)pent-1-en-3-one. 1,2-Dihydroxy-5-(methylthio)pent-1-en-3-one + Oxygen <=> 3-(Methylthio)propanoate + Formate + CO (R07363, EC 1.13.11.53). Catalysed by 1,2-dihydroxy-3-keto-5-methylthiopentene dioxygenase: ACJ9PY_14970.
Ethanolamine <=> Acetaldehyde. Ethanolamine <=> Acetaldehyde + Ammonia (R00749, EC 4.3.1.7). Catalysed by ethanolamine ammonia-lyase large subunit: ACJ9PY_23545.
CDP-diacylglycerol <=> Phosphatidylglycerophosphate. CDP-diacylglycerol + sn-Glycerol 3-phosphate <=> CMP + Phosphatidylglycerophosphate (R01801, EC 2.7.8.5). Catalysed by CDP-diacylglycerol---glycerol-3-phosphate 3-phosphatidyltransferase: pgsA (ACJ9PY_08490).
Cardiolipin <=> Phosphatidylglycerol. 2 Phosphatidylglycerol <=> Cardiolipin + Glycerol (R07390, EC 2.7.8.-). Catalysed by cardiolipin synthase A/B: cls (ACJ9PY_06355).
D-Glucose 6-phosphate <=> D-Fructose 6-phosphate (R00771, EC 5.3.1.9). Catalysed by glucose-6-phosphate isomerase: ACJ9PY_24455.
D-Ornithine <=> D-Arginine. D-Arginine + H2O <=> D-Ornithine + Urea (R02458, EC 3.5.3.10). Catalysed by guanidinobutyrase / D-arginase: speB (ACJ9PY_15975), speB (ACJ9PY_23080).
D-Ornithine <=> 5-Amino-2-oxopentanoic acid. D-Ornithine + 2-Oxo acid <=> 5-Amino-2-oxopentanoic acid + D-Amino acid (R02459, EC 2.6.1.21). Catalysed by D-alanine transaminase: dat.
L-Asparagine <=> L-Aspartate. ATP + L-Aspartate + Ammonia <=> AMP + Diphosphate + L-Asparagine (R00483, EC 6.3.1.1). Catalysed by aspartate--ammonia ligase: asnA (ACJ9PY_20620).
L-Asparagine <=> L-Aspartate. L-Asparagine + H2O <=> L-Aspartate + Ammonia (R00485, EC 3.5.1.1). Catalysed by L-asparaginase: ACJ9PY_14040.
L-Asparagine <=> L-Aspartate. ATP + L-Aspartate + L-Glutamine + H2O <=> AMP + Diphosphate + L-Asparagine + L-Glutamate (R00578, EC 6.3.5.4). Catalysed by asparagine synthase (glutamine-hydrolysing): asnB (ACJ9PY_06090), ACJ9PY_18210.
ITP <=> IDP. ATP + IDP <=> ADP + ITP (R00722, EC 2.7.4.6). Catalysed by nucleoside-diphosphate kinase: ndk.
Ethanol <=> Acetaldehyde. Ethanol + NAD+ <=> Acetaldehyde + NADH + H+ (R00754, EC 1.1.1.1). Catalysed by S-(hydroxymethyl)glutathione dehydrogenase / alcohol dehydrogenase: ACJ9PY_04090; alcohol dehydrogenase, propanol-preferring: adhP.
D-Ribose <=> D-Ribose 5-phosphate. ATP + D-Ribose <=> ADP + D-Ribose 5-phosphate (R01051, EC 2.7.1.15). Catalysed by ribokinase: rbsK (ACJ9PY_26575).
Acyl-[acyl-carrier protein] <=> trans-2,3-Dehydroacyl-[acyl-carrier protein]. Acyl-[acyl-carrier protein] + NADP+ <=> trans-2,3-Dehydroacyl-[acyl-carrier protein] + NADPH + H+ (R01404, EC 1.3.1.10, 1.3.1.104). Catalysed by enoyl-[acyl-carrier protein] reductase I: fabI; enoyl-[acyl-carrier protein] reductase III: fabL.
Deoxycytidine <=> dCMP. dCMP + H2O <=> Deoxycytidine + Orthophosphate (R01664, EC 3.1.3.5). Catalysed by 5'-nucleotidase: ACJ9PY_10355.
Deoxycytidine <=> dCMP. ATP + Deoxycytidine <=> ADP + dCMP (R01666, EC 2.7.1.74). Catalysed by deoxyadenosine/deoxycytidine kinase: ACJ9PY_00090.
O-Acetyl-L-homoserine <=> L-Homoserine. Acetyl-CoA + L-Homoserine <=> CoA + O-Acetyl-L-homoserine (R01776, EC 2.3.1.31). Catalysed by homoserine O-succinyltransferase/O-acetyltransferase: metA.
O-Acetyl-L-homoserine <=> L-Homocysteine. O-Acetyl-L-homoserine + Thiosulfate + Thioredoxin + H+ <=> L-Homocysteine + Sulfite + Thioredoxin disulfide + Acetate (R02026). Catalysed by cystathionine gamma-synthase: ACJ9PY_08760.
Nicotinamide-beta-riboside <=> Nicotinamide. Nicotinamide-beta-riboside + Orthophosphate <=> Nicotinamide + alpha-D-Ribose 1-phosphate (R02294, EC 2.4.2.1). Catalysed by purine-nucleoside phosphorylase: deoD.
Nicotinamide-beta-riboside <=> Nicotinamide D-ribonucleotide. Nicotinamide D-ribonucleotide + H2O <=> Nicotinamide-beta-riboside + Orthophosphate (R02323, EC 3.1.3.5). Catalysed by 5'-nucleotidase: ACJ9PY_10355.
Deoxyuridine <=> dUMP. dUMP + H2O <=> Deoxyuridine + Orthophosphate (R02102, EC 3.1.3.5). Catalysed by 5'-nucleotidase: ACJ9PY_10355.
Deoxyuridine <=> Uracil. Deoxyuridine + Orthophosphate <=> Uracil + 2-Deoxy-D-ribose 1-phosphate (R02484, EC 2.4.2.1). Catalysed by purine-nucleoside phosphorylase: deoD.
(R)-S-Lactoylglutathione <=> Methylglyoxal. (R)-S-Lactoylglutathione <=> Glutathione + Methylglyoxal (R02530, EC 4.4.1.5). Catalysed by lactoylglutathione lyase: ACJ9PY_12425.
beta-D-Fructose 6-phosphate <=> alpha-D-Glucose 6-phosphate. alpha-D-Glucose 6-phosphate <=> beta-D-Fructose 6-phosphate (R02740, EC 5.3.1.9). Catalysed by glucose-6-phosphate isomerase: ACJ9PY_24455.
2-Deoxy-D-ribose 1-phosphate <=> 2-Deoxy-D-ribose 5-phosphate (R02749, EC 5.4.2.7). Catalysed by phosphopentomutase: deoB.
2-Deoxy-D-ribose 5-phosphate <=> D-Glyceraldehyde 3-phosphate. 2-Deoxy-D-ribose 5-phosphate <=> D-Glyceraldehyde 3-phosphate + Acetaldehyde (R01066, EC 4.1.2.4). Catalysed by deoxyribose-phosphate aldolase: deoC (ACJ9PY_17825).
2-Deoxy-D-ribose 5-phosphate <=> Deoxyribose. 2-Deoxy-D-ribose 5-phosphate + ADP <=> Deoxyribose + ATP (R02750, EC 2.7.1.15). Catalysed by ribokinase: rbsK.
3-Oxoacyl-[acyl-carrier protein] <=> (3R)-3-Hydroxyacyl-[acyl-carrier protein]. (3R)-3-Hydroxyacyl-[acyl-carrier protein] + NADP+ <=> 3-Oxoacyl-[acyl-carrier protein] + NADPH + H+ (R02767, EC 1.1.1.100). Catalysed by 3-oxoacyl-[acyl-carrier protein] reductase: fabG, ACJ9PY_14915.
UDP-N-acetylmuramoyl-L-alanine <=> UDP-N-acetylmuramoyl-L-alanyl-D-glutamate. ATP + UDP-N-acetylmuramoyl-L-alanine + D-Glutamate <=> ADP + Orthophosphate + UDP-N-acetylmuramoyl-L-alanyl-D-glutamate (R02783, EC 6.3.2.9). Catalysed by UDP-N-acetylmuramoylalanine--D-glutamate ligase: murD (ACJ9PY_07800).
UDP-N-acetylmuramoyl-L-alanyl-gamma-D-glutamyl-L-lysine <=> UDPMurNAc(oyl-L-Ala-D-gamma-Glu-L-Lys-D-Ala-D-Ala). ATP + UDP-N-acetylmuramoyl-L-alanyl-gamma-D-glutamyl-L-lysine + D-Alanyl-D-alanine <=> ADP + Orthophosphate + UDPMurNAc(oyl-L-Ala-D-gamma-Glu-L-Lys-D-Ala-D-Ala) (R04573, EC 6.3.2.10). Catalysed by UDP-N-acetylmuramoyl-tripeptide--D-alanyl-D-alanine ligase: murF.
UDPMurNAc(oyl-L-Ala-D-gamma-Glu-L-Lys-D-Ala-D-Ala) <=> MurAc(oyl-L-Ala-D-gamma-Glu-L-Lys-D-Ala-D-Ala)-diphospho-undecaprenol. UDPMurNAc(oyl-L-Ala-D-gamma-Glu-L-Lys-D-Ala-D-Ala) + di-trans,poly-cis-Undecaprenyl phosphate <=> UMP + MurAc(oyl-L-Ala-D-gamma-Glu-L-Lys-D-Ala-D-Ala)-diphospho-undecaprenol (R05629, EC 2.7.8.13). Catalysed by phospho-N-acetylmuramoyl-pentapeptide-transferase: mraY.
Pantetheine <=> Pantetheine 4'-phosphate. ATP + Pantetheine <=> ADP + Pantetheine 4'-phosphate (R02971, EC 2.7.1.33). Catalysed by type I pantothenate kinase: coaA.
3-Mercaptolactate <=> Mercaptopyruvate. 3-Mercaptolactate + NAD+ <=> Mercaptopyruvate + NADH + H+ (R03104, EC 1.1.1.27). Catalysed by L-lactate dehydrogenase: ACJ9PY_08875.
O-Acetyl-L-homoserine <=> L-Cystathionine. O-Acetyl-L-homoserine + L-Cysteine <=> L-Cystathionine + Acetate (R03217, EC 2.5.1.48). Catalysed by cystathionine gamma-synthase: ACJ9PY_08760.
3-Hydroxyphenylacetate <=> 3,4-Dihydroxyphenylacetate. 3-Hydroxyphenylacetate + Oxygen + NADH + H+ <=> 3,4-Dihydroxyphenylacetate + NAD+ + H2O (R03299, EC 1.14.14.9). Catalysed by 4-hydroxyphenylacetate 3-monooxygenase: hpaB.
D-Allose 6-phosphate <=> D-Allulose 6-phosphate (R09030, EC 5.3.1.6). Catalysed by ribose 5-phosphate isomerase B: rpiB.
Glutaminyl-tRNA <=> L-Glutamyl-tRNA(Gln). Glutaminyl-tRNA + L-Glutamate + Orthophosphate + ADP <=> L-Glutamyl-tRNA(Gln) + L-Glutamine + ATP + H2O (R03905, EC 6.3.5.7). Catalysed by aspartyl-tRNA(Asn)/glutamyl-tRNA(Gln) amidotransferase subunit B: gatB (ACJ9PY_02310); aspartyl-tRNA(Asn)/glutamyl-tRNA(Gln) amidotransferase subunit C: gatC (ACJ9PY_02300).
L-Glutamyl-tRNA(Gln) <=> L-Glutamate. ATP + L-Glutamate + tRNA(Gln) <=> AMP + Diphosphate + L-Glutamyl-tRNA(Gln) (R03651, EC 6.1.1.24). Catalysed by nondiscriminating glutamyl-tRNA synthetase: gltX.
L-Selenocysteine <=> L-Selenocystathionine. O-Phosphorylhomoserine + L-Selenocysteine <=> L-Selenocystathionine + Orthophosphate (R04944, EC 2.5.1.48). Catalysed by cystathionine gamma-synthase: ACJ9PY_08760.
L-Selenocystathionine <=> Selenohomocysteine. L-Selenocystathionine + H2O <=> Selenohomocysteine + Ammonia + Pyruvate (R04941, EC 4.4.1.13). Catalysed by cysteine-S-conjugate beta-lyase: metC; cysteine-S-conjugate beta-lyase: ACJ9PY_24510.
Selenohomocysteine <=> L-Selenomethionine. Selenohomocysteine + 5-Methyltetrahydropteroyltri-L-glutamate <=> L-Selenomethionine + Tetrahydropteroyltri-L-glutamate (R09365, EC 2.1.1.13, 2.1.1.14). Catalysed by 5-methyltetrahydrofolate--homocysteine methyltransferase: metH; 5-methyltetrahydropteroyltriglutamate--homocysteine methyltransferase: metE.
L-Selenocysteine <=> L-Selenocystathionine. O-Succinyl-L-homoserine + L-Selenocysteine <=> L-Selenocystathionine + Succinate (R04946, EC 2.5.1.48). Catalysed by cystathionine gamma-synthase: ACJ9PY_08760.
trans-3-Chloroallyl aldehyde <=> trans-3-Chloro-2-propene-1-ol. trans-3-Chloro-2-propene-1-ol + NAD+ <=> trans-3-Chloroallyl aldehyde + NADH + H+ (R05233, EC 1.1.1.1). Catalysed by S-(hydroxymethyl)glutathione dehydrogenase / alcohol dehydrogenase: ACJ9PY_04090; alcohol dehydrogenase, propanol-preferring: adhP.
cis-3-Chloroallyl aldehyde <=> cis-3-Chloro-2-propene-1-ol. cis-3-Chloro-2-propene-1-ol + NAD+ <=> cis-3-Chloroallyl aldehyde + NADH + H+ (R05234, EC 1.1.1.1). Catalysed by S-(hydroxymethyl)glutathione dehydrogenase / alcohol dehydrogenase: ACJ9PY_04090; alcohol dehydrogenase, propanol-preferring: adhP.
D-Galactarate <=> 5-Dehydro-4-deoxy-D-glucarate. D-Galactarate <=> 5-Dehydro-4-deoxy-D-glucarate + H2O (R05608, EC 4.2.1.42). Catalysed by galactarate dehydratase: garD (ACJ9PY_20540).
3-Fluoro-cis,cis-muconate <=> 4-Fluoromuconolactone (R08116, EC 5.5.1.1). Catalysed by muconate cycloisomerase: ACJ9PY_10120.
(S)-2-Aminobutanoate <=> 2-Oxobutanoate. (S)-2-Aminobutanoate + 2-Oxoglutarate <=> 2-Oxobutanoate + L-Glutamate (R10991, EC 2.6.1.42). Catalysed by branched-chain amino acid aminotransferase: ACJ9PY_13395.
Acyl-[acyl-carrier protein] <=> Acyl phosphate. Acyl-[acyl-carrier protein] + Orthophosphate <=> Acyl phosphate + Acyl-carrier protein (R12240, EC 2.3.1.274). Catalysed by phosphate acyltransferase: plsX (ACJ9PY_08090).
Acyl-[acyl-carrier protein] + Malonyl-[acyl-carrier protein] <=> 3-Oxoacyl-[acyl-carrier protein] + CO2 + Acyl-carrier protein (R02768, EC 2.3.1.179). Catalysed by 3-oxoacyl-[acyl-carrier-protein] synthase II: fabF.

Other genes on the map
atpB (ACJ9PY_25925): F-type H+-transporting ATPase subunit a [K02108]
atpF (ACJ9PY_25915): F-type H+-transporting ATPase subunit b [K02109]
atpE (ACJ9PY_25920): F-type H+-transporting ATPase subunit c [K02110]
atpA (ACJ9PY_25905): F-type H+/Na+-transporting ATPase subunit alpha [K02111; EC 7.1.2.2, 7.2.2.1]
atpD (ACJ9PY_25895): F-type H+/Na+-transporting ATPase subunit beta [K02112; EC 7.1.2.2, 7.2.2.1]
ctaD (ACJ9PY_07620): cytochrome c oxidase subunit I [K02274; EC 7.1.1.9]
coxB (ACJ9PY_07615): cytochrome c oxidase subunit II [K02275; EC 7.1.1.9]
ctaF (ACJ9PY_07630): cytochrome c oxidase subunit IV [K02277; EC 7.1.1.9]
